AGORA2 Salmonella enterica subsp enterica serovar Enteritidis str 50 3079: Fatty acid synthesis
Organism: Salmonella enterica subsp enterica serovar Enteritidis str 50 3079
127 reactions and 8 genes.

1. 10-methyl-trans-undec-2-enoyl-ACPNAD+ oxidoreductase (A-specific), EC 1.3.1.9
   10-methyl-trans-undec-2-enoyl-ACP + proton + Nicotinamide adenine dinucleotide - reduced -> 10-methyl-undecanoyl-ACP + Nicotinamide adenine dinucleotide  (cytosol)
   Genes: SEEE3079_RS36655

2. 10-methyl-undecanoyl-ACPmalonyl-[acyl-carrier-protein] C-acyltransferase (decarboxylating), EC 2.3.1.41
   10-methyl-undecanoyl-ACP + proton + Malonyl-[acyl-carrier protein] -> 12-methyl-3-oxo-tridecanoyl-ACP + acyl carrier protein + Carbon dioxide  (cytosol)
   Genes: SEEE3079_RS34050 and SEEE3079_RS34070

3. 12-methyl-3-oxo-tridecanoyl-ACPNADP+ oxidoreductase, EC 1.1.1.100
   12-methyl-3-oxo-tridecanoyl-ACP + proton + Nicotinamide adenine dinucleotide phosphate - reduced <-> 12-methyl-3-hydroxy-tridecanoyl-ACP + Nicotinamide adenine dinucleotide phosphate  (cytosol)
   Genes: SEEE3079_RS34060

4. Fatty-acyl-ACP synthase (n-C14:0ACP), reversed
   acyl carrier protein + Carbon dioxide + Water + Myristoyl-ACP (n-C14:0ACP) + 2 Nicotinamide adenine dinucleotide phosphate -> Dodecanoyl-ACP (n-C12:0ACP) + 3 proton + Malonyl-[acyl-carrier protein] + 2 Nicotinamide adenine dinucleotide phosphate - reduced  (cytosol)

5. 3-oxoacyl-[acyl-carrier-protein] synthase (n-C14:0), EC 2.3.1.41
   Dodecanoyl-ACP (n-C12:0ACP) + proton + Malonyl-[acyl-carrier protein] -> 3-Oxotetradecanoyl-[acyl-carrier protein] + acyl carrier protein + Carbon dioxide  (cytosol)
   Genes: (SEEE3079_RS34050 and SEEE3079_RS34070) or SEEE3079_RS33150

6. 3-oxoacyl-[acyl-carrier-protein] reductase (n-C14:0), EC 1.1.1.100
   3-Oxotetradecanoyl-[acyl-carrier protein] + proton + Nicotinamide adenine dinucleotide phosphate - reduced <-> (R)-3-Hydroxytetradecanoyl-[acyl-carrier protein] + Nicotinamide adenine dinucleotide phosphate  (cytosol)
   Genes: SEEE3079_RS34060

7. 3-hydroxyacyl-[acyl-carrier-protein] dehydratase (n-C14:0), EC 4.2.1.59
   (R)-3-Hydroxytetradecanoyl-[acyl-carrier protein] -> Water + trans-Tetradec-2-enoyl-[acyl-carrier protein]  (cytosol)

8. enoyl-[acyl-carrier-protein] reductase (NADH) (n-C14:0), EC 1.3.1.9
   proton + Nicotinamide adenine dinucleotide - reduced + trans-Tetradec-2-enoyl-[acyl-carrier protein] -> Myristoyl-ACP (n-C14:0ACP) + Nicotinamide adenine dinucleotide  (cytosol)
   Genes: SEEE3079_RS36655

9. 3-oxoacyl-[acyl-carrier-protein] synthase (n-C16:0), EC 2.3.1.41
   proton + Malonyl-[acyl-carrier protein] + Myristoyl-ACP (n-C14:0ACP) -> 3-Oxohexadecanoyl-[acyl-carrier protein] + acyl carrier protein + Carbon dioxide  (cytosol)
   Genes: (SEEE3079_RS34070 and SEEE3079_RS34050) or SEEE3079_RS33150

10. 3-oxoacyl-[acyl-carrier-protein] reductase (n-C16:0), EC 1.1.1.100
   3-Oxohexadecanoyl-[acyl-carrier protein] + proton + Nicotinamide adenine dinucleotide phosphate - reduced <-> R-3-hydroxypalmitoyl-[acyl-carrier protein] + Nicotinamide adenine dinucleotide phosphate  (cytosol)
   Genes: SEEE3079_RS34060

11. 3-hydroxyacyl-[acyl-carrier-protein] dehydratase (n-C16:0), EC 4.2.1.59
   R-3-hydroxypalmitoyl-[acyl-carrier protein] -> Water + trans-Hexadec-2-enoyl-[acyl-carrier protein]  (cytosol)

12. enoyl-[acyl-carrier-protein] reductase (NADH) (n-C16:0), EC 1.3.1.9
   proton + Nicotinamide adenine dinucleotide - reduced + trans-Hexadec-2-enoyl-[acyl-carrier protein] -> Nicotinamide adenine dinucleotide + Palmitoyl-ACP (n-C16:0ACP)  (cytosol)
   Genes: SEEE3079_RS36655

13. 3-oxoacyl-[acyl-carrier-protein] synthase (n-C18:0), EC 2.3.1.41
   proton + Malonyl-[acyl-carrier protein] + Palmitoyl-ACP (n-C16:0ACP) -> 3-Oxooctadecanoyl-[acyl-carrier protein] + acyl carrier protein + Carbon dioxide  (cytosol)
   Genes: SEEE3079_RS34070 and SEEE3079_RS34050

14. 3-oxoacyl-[acyl-carrier-protein] reductase (n-C18:0), EC 1.1.1.100
   3-Oxooctadecanoyl-[acyl-carrier protein] + proton + Nicotinamide adenine dinucleotide phosphate - reduced <-> (R)-3-Hydroxyoctadecanoyl-[acyl-carrier protein] + Nicotinamide adenine dinucleotide phosphate  (cytosol)
   Genes: SEEE3079_RS34060

15. 3-hydroxyacyl-[acyl-carrier-protein] dehydratase (n-C18:0), EC 4.2.1.59
   (R)-3-Hydroxyoctadecanoyl-[acyl-carrier protein] -> Water + trans-octadec-2-enoyl-[acyl-carrier protein]  (cytosol)

16. enoyl-[acyl-carrier-protein] reductase (NADH) (n-C18:0), EC 1.3.1.9
   proton + Nicotinamide adenine dinucleotide - reduced + trans-octadec-2-enoyl-[acyl-carrier protein] -> Nicotinamide adenine dinucleotide + Octadecanoyl-ACP (n-C18:0ACP)  (cytosol)
   Genes: SEEE3079_RS36655

17. 3-oxoacyl-[acyl-carrier-protein] synthase (n-C10:0), EC 2.3.1.41
   proton + Malonyl-[acyl-carrier protein] + Octanoyl-ACP (n-C8:0ACP) -> 3-Oxodecanoyl-[acyl-carrier protein] + acyl carrier protein + Carbon dioxide  (cytosol)
   Genes: (SEEE3079_RS34070 and SEEE3079_RS34050) or SEEE3079_RS33150

18. 3-oxoacyl-[acyl-carrier-protein] reductase (n-C10:0), EC 1.1.1.100
   3-Oxodecanoyl-[acyl-carrier protein] + proton + Nicotinamide adenine dinucleotide phosphate - reduced <-> (R)-3-Hydroxydecanoyl-[acyl-carrier protein] + Nicotinamide adenine dinucleotide phosphate  (cytosol)
   Genes: SEEE3079_RS34060

19. 3-hydroxyacyl-[acyl-carrier-protein] dehydratase (n-C10:0), EC 4.2.1.59
   (R)-3-Hydroxydecanoyl-[acyl-carrier protein] -> Water + trans-Dec-2-enoyl-[acyl-carrier protein]  (cytosol)

20. enoyl-[acyl-carrier-protein] reductase (NADH) (n-C10:0), EC 1.3.1.9
   proton + Nicotinamide adenine dinucleotide - reduced + trans-Dec-2-enoyl-[acyl-carrier protein] -> Decanoyl-ACP (n-C10:0ACP) + Nicotinamide adenine dinucleotide  (cytosol)
   Genes: SEEE3079_RS36655

21. 3-oxoacyl-[acyl-carrier-protein] synthase (n-C12:0), EC 2.3.1.41
   Decanoyl-ACP (n-C10:0ACP) + proton + Malonyl-[acyl-carrier protein] -> 3-Oxododecanoyl-[acyl-carrier protein] + acyl carrier protein + Carbon dioxide  (cytosol)
   Genes: (SEEE3079_RS34050 and SEEE3079_RS34070) or SEEE3079_RS33150

22. 3-oxoacyl-[acyl-carrier-protein] reductase (n-C12:0), EC 1.1.1.100
   3-Oxododecanoyl-[acyl-carrier protein] + proton + Nicotinamide adenine dinucleotide phosphate - reduced <-> (R)-3-Hydroxydodecanoyl-[acyl-carrier protein] + Nicotinamide adenine dinucleotide phosphate  (cytosol)
   Genes: SEEE3079_RS34060

23. 3-hydroxyacyl-[acyl-carrier-protein] dehydratase (n-C12:0), EC 4.2.1.59
   (R)-3-Hydroxydodecanoyl-[acyl-carrier protein] -> Water + trans-Dodec-2-enoyl-[acyl-carrier protein]  (cytosol)

24. enoyl-[acyl-carrier-protein] reductase (NADH) (n-C12:0), EC 1.3.1.9
   proton + Nicotinamide adenine dinucleotide - reduced + trans-Dodec-2-enoyl-[acyl-carrier protein] -> Dodecanoyl-ACP (n-C12:0ACP) + Nicotinamide adenine dinucleotide  (cytosol)
   Genes: SEEE3079_RS36655

25. 10-methyl-dodecanoyl-ACPmalonyl-[acyl-carrier-protein] C-acyltransferase (decarboxylating), EC 2.3.1.41
   10-methyl-dodecanoyl-ACP + proton + Malonyl-[acyl-carrier protein] -> 12-methyl-3-oxo-tetra-decanoyl-ACP + acyl carrier protein + Carbon dioxide  (cytosol)
   Genes: SEEE3079_RS34050 and SEEE3079_RS34070

26. 12-methyl-3-oxo-tetra-decanoyl-ACPNADP+ oxidoreductase, EC 1.1.1.100
   12-methyl-3-oxo-tetra-decanoyl-ACP + proton + Nicotinamide adenine dinucleotide phosphate - reduced <-> 12-methyl-3-hydroxy-tetra-decanoyl-ACP + Nicotinamide adenine dinucleotide phosphate  (cytosol)
   Genes: SEEE3079_RS34060

27. 12-methyl-3-hydroxy-tetra-decanoyl-ACP hydro-lyase, EC 4.2.1.59
   12-methyl-3-hydroxy-tetra-decanoyl-ACP -> 12-methyl-trans-tetra-dec-2-enoyl-ACP + Water  (cytosol)

28. 12-methyl-trans-tetra-dec-2-enoyl-ACPNAD+ oxidoreductase (A-specific), EC 1.3.1.9
   12-methyl-trans-tetra-dec-2-enoyl-ACP + proton + Nicotinamide adenine dinucleotide - reduced -> 12-methyl-tetra-decanoyl-ACP + Nicotinamide adenine dinucleotide  (cytosol)
   Genes: SEEE3079_RS36655

29. 12-methyl-tetra-decanoyl-ACPmalonyl-[acyl-carrier-protein] C-acyltransferase (decarboxylating), EC 2.3.1.41
   12-methyl-tetra-decanoyl-ACP + proton + Malonyl-[acyl-carrier protein] -> 14-methyl-3-oxo-hexa-decanoyl-ACP + acyl carrier protein + Carbon dioxide  (cytosol)
   Genes: SEEE3079_RS34070 and SEEE3079_RS34050

30. 14-methyl-3-oxo-hexa-decanoyl-ACPNADP+ oxidoreductase, EC 1.1.1.100
   14-methyl-3-oxo-hexa-decanoyl-ACP + proton + Nicotinamide adenine dinucleotide phosphate - reduced <-> 14-methyl-3-hydroxy-hexa-decanoyl-ACP + Nicotinamide adenine dinucleotide phosphate  (cytosol)
   Genes: SEEE3079_RS34060

31. 14-methyl-3-hydroxy-hexa-decanoyl-ACP hydro-lyase, EC 4.2.1.59
   14-methyl-3-hydroxy-hexa-decanoyl-ACP -> 14-methyl-trans-hexa-dec-2-enoyl-ACP + Water  (cytosol)

32. 14-methyl-trans-hexa-dec-2-enoyl-ACPNAD+ oxidoreductase (A-specific), EC 1.3.1.9
   14-methyl-trans-hexa-dec-2-enoyl-ACP + proton + Nicotinamide adenine dinucleotide - reduced -> 14-methyl-hexa-decanoyl-ACP + Nicotinamide adenine dinucleotide  (cytosol)
   Genes: SEEE3079_RS36655

33. 11-methyl-dodecanoyl-ACPmalonyl-[acyl-carrier-protein] C-acyltransferase (decarboxylating), EC 2.3.1.41
   11-methyl-dodecanoyl-ACP + proton + Malonyl-[acyl-carrier protein] -> 13-methyl-3-oxo-tetra-decanoyl-ACP + acyl carrier protein + Carbon dioxide  (cytosol)
   Genes: SEEE3079_RS34070 and SEEE3079_RS34050

34. 13-methyl-3-oxo-tetra-decanoyl-ACPNADP+ oxidoreductase, EC 1.1.1.100
   13-methyl-3-oxo-tetra-decanoyl-ACP + proton + Nicotinamide adenine dinucleotide phosphate - reduced <-> 13-methyl-3-hydroxy-tetra-decanoyl-ACP + Nicotinamide adenine dinucleotide phosphate  (cytosol)
   Genes: SEEE3079_RS34060

35. 13-methyl-3-hydroxy-tetra-decanoyl-ACP hydro-lyase, EC 4.2.1.59
   13-methyl-3-hydroxy-tetra-decanoyl-ACP -> 13-methyl-trans-tetra-dec-2-enoyl-ACP + Water  (cytosol)

36. 13-methyl-trans-tetra-dec-2-enoyl-ACPNAD+ oxidoreductase (A-specific), EC 1.3.1.9
   13-methyl-trans-tetra-dec-2-enoyl-ACP + proton + Nicotinamide adenine dinucleotide - reduced -> 13-methyl-tetra-decanoyl-ACP + Nicotinamide adenine dinucleotide  (cytosol)
   Genes: SEEE3079_RS36655

37. 13-methyl-tetra-decanoyl-ACPmalonyl-[acyl-carrier-protein] C-acyltransferase (decarboxylating), EC 2.3.1.41
   13-methyl-tetra-decanoyl-ACP + proton + Malonyl-[acyl-carrier protein] -> 15-methyl-3-oxo-hexa-decanoyl-ACP + acyl carrier protein + Carbon dioxide  (cytosol)
   Genes: SEEE3079_RS34070 and SEEE3079_RS34050

38. 15-methyl-3-oxo-hexa-decanoyl-ACPNADP+ oxidoreductase, EC 1.1.1.100
   15-methyl-3-oxo-hexa-decanoyl-ACP + proton + Nicotinamide adenine dinucleotide phosphate - reduced <-> 15-methyl-3-hydroxy-hexa-decanoyl-ACP + Nicotinamide adenine dinucleotide phosphate  (cytosol)
   Genes: SEEE3079_RS34060

39. 15-methyl-3-hydroxy-hexa-decanoyl-ACP hydro-lyase, EC 4.2.1.59
   15-methyl-3-hydroxy-hexa-decanoyl-ACP -> 15-methyl-trans-hexa-dec-2-enoyl-ACP + Water  (cytosol)

40. 15-methyl-trans-hexa-dec-2-enoyl-ACPNAD+ oxidoreductase (A-specific), EC 1.3.1.9
   15-methyl-trans-hexa-dec-2-enoyl-ACP + proton + Nicotinamide adenine dinucleotide - reduced -> 15-methyl-hexa-decanoyl-ACP + Nicotinamide adenine dinucleotide  (cytosol)
   Genes: SEEE3079_RS36655

41. 12-methyl-tridecanoyl-ACPmalonyl-[acyl-carrier-protein] C-acyltransferase (decarboxylating), EC 2.3.1.41
   12-methyl-tridecanoyl-ACP + proton + Malonyl-[acyl-carrier protein] -> 14-methyl-3-oxo-pentadecanoyl-ACP + acyl carrier protein + Carbon dioxide  (cytosol)
   Genes: SEEE3079_RS34070 and SEEE3079_RS34050

42. 14-methyl-3-oxo-pentadecanoyl-ACPNADP+ oxidoreductase, EC 1.1.1.100
   14-methyl-3-oxo-pentadecanoyl-ACP + proton + Nicotinamide adenine dinucleotide phosphate - reduced <-> 14-methyl-3-hydroxy-pentadecanoyl-ACP + Nicotinamide adenine dinucleotide phosphate  (cytosol)
   Genes: SEEE3079_RS34060

43. 2-methylpropionyl-ACPmalonyl-[acyl-carrier-protein] C-acyltransferase (decarboxylating), EC 2.3.1.41
   2-methylpropionyl-ACP,isobutyryl-ACP + proton + Malonyl-[acyl-carrier protein] -> 4-methyl-3-oxo-pentanoyl-ACP + acyl carrier protein + Carbon dioxide  (cytosol)
   Genes: SEEE3079_RS34070 and SEEE3079_RS34050

44. 4-methyl-3-oxo-pentanoyl-ACPNADP+ oxidoreductase, EC 1.1.1.100
   4-methyl-3-oxo-pentanoyl-ACP + proton + Nicotinamide adenine dinucleotide phosphate - reduced <-> 4-methyl-3-hydroxy-pentanoyl-ACP + Nicotinamide adenine dinucleotide phosphate  (cytosol)
   Genes: SEEE3079_RS34060

45. 3-methylbutanoyl-ACPmalonyl-[acyl-carrier-protein] C-acyltransferase (decarboxylating), EC 2.3.1.41
   3-methylbutanoyl-ACP,isovaleryl-ACP + proton + Malonyl-[acyl-carrier protein] -> 5-methyl-3-oxo-hexanoyl-ACP + acyl carrier protein + Carbon dioxide  (cytosol)
   Genes: SEEE3079_RS34050 and SEEE3079_RS34070

46. 5-methyl-3-oxo-hexanoyl-ACPNADP+ oxidoreductase, EC 1.1.1.100
   5-methyl-3-oxo-hexanoyl-ACP + proton + Nicotinamide adenine dinucleotide phosphate - reduced <-> 5-methyl-3-hydroxy-hexanoyl-ACP + Nicotinamide adenine dinucleotide phosphate  (cytosol)
   Genes: SEEE3079_RS34060

47. 5-methyl-3-hydroxy-hexanoyl-ACP hydro-lyase, EC 4.2.1.59
   5-methyl-3-hydroxy-hexanoyl-ACP -> 5-methyl-trans-hex-2-enoyl-ACP + Water  (cytosol)

48. 5-methyl-trans-hex-2-enoyl-ACPNAD+ oxidoreductase (A-specific), EC 1.3.1.9
   5-methyl-trans-hex-2-enoyl-ACP + proton + Nicotinamide adenine dinucleotide - reduced -> 5-methyl-hexanoyl-ACP + Nicotinamide adenine dinucleotide  (cytosol)
   Genes: SEEE3079_RS36655

49. 5-methyl-hexanoyl-ACPmalonyl-[acyl-carrier-protein] C-acyltransferase (decarboxylating), EC 2.3.1.41
   5-methyl-hexanoyl-ACP + proton + Malonyl-[acyl-carrier protein] -> 7-methyl-3-oxo-octanoyl-ACP + acyl carrier protein + Carbon dioxide  (cytosol)
   Genes: SEEE3079_RS34070 and SEEE3079_RS34050

50. 7-methyl-3-oxo-octanoyl-ACPNADP+ oxidoreductase, EC 1.1.1.100
   7-methyl-3-oxo-octanoyl-ACP + proton + Nicotinamide adenine dinucleotide phosphate - reduced <-> 7-methyl-3-hydroxy-octanoyl-ACP + Nicotinamide adenine dinucleotide phosphate  (cytosol)
   Genes: SEEE3079_RS34060

51. 7-methyl-3-hydroxy-octanoyl-ACP hydro-lyase, EC 4.2.1.59
   7-methyl-3-hydroxy-octanoyl-ACP -> 7-methyl-trans-oct-2-enoyl-ACP + Water  (cytosol)

52. 7-methyl-trans-oct-2-enoyl-ACPNAD+ oxidoreductase (A-specific), EC 1.3.1.9
   7-methyl-trans-oct-2-enoyl-ACP + proton + Nicotinamide adenine dinucleotide - reduced -> 7-methyl-octanoyl-ACP + Nicotinamide adenine dinucleotide  (cytosol)
   Genes: SEEE3079_RS36655

53. 7-methyl-octanoyl-ACPmalonyl-[acyl-carrier-protein] C-acyltransferase (decarboxylating), EC 2.3.1.41
   7-methyl-octanoyl-ACP + proton + Malonyl-[acyl-carrier protein] -> 9-methyl-3-oxo-decanoyl-ACP + acyl carrier protein + Carbon dioxide  (cytosol)
   Genes: SEEE3079_RS34070 and SEEE3079_RS34050

54. 9-methyl-3-oxo-decanoyl-ACPNADP+ oxidoreductase, EC 1.1.1.100
   9-methyl-3-oxo-decanoyl-ACP + proton + Nicotinamide adenine dinucleotide phosphate - reduced <-> 9-methyl-3-hydroxy-decanoyl-ACP + Nicotinamide adenine dinucleotide phosphate  (cytosol)
   Genes: SEEE3079_RS34060

55. 9-methyl-3-hydroxy-decanoyl-ACP hydro-lyase, EC 4.2.1.59
   9-methyl-3-hydroxy-decanoyl-ACP -> 9-methyl-trans-dec-2-enoyl-ACP + Water  (cytosol)

56. 9-methyl-trans-dec-2-enoyl-ACPNAD+ oxidoreductase (A-specific), EC 1.3.1.9
   9-methyl-trans-dec-2-enoyl-ACP + proton + Nicotinamide adenine dinucleotide - reduced -> 9-methyl-decanoyl-ACP + Nicotinamide adenine dinucleotide  (cytosol)
   Genes: SEEE3079_RS36655

57. 9-methyl-decanoyl-ACPmalonyl-[acyl-carrier-protein] C-acyltransferase (decarboxylating), EC 2.3.1.41
   9-methyl-decanoyl-ACP + proton + Malonyl-[acyl-carrier protein] -> 11-methyl-3-oxo-dodecanoyl-ACP + acyl carrier protein + Carbon dioxide  (cytosol)
   Genes: SEEE3079_RS34070 and SEEE3079_RS34050

58. 11-methyl-3-oxo-dodecanoyl-ACPNADP+ oxidoreductase, EC 1.1.1.100
   11-methyl-3-oxo-dodecanoyl-ACP + proton + Nicotinamide adenine dinucleotide phosphate - reduced <-> 11-methyl-3-hydroxy-dodecanoyl-ACP + Nicotinamide adenine dinucleotide phosphate  (cytosol)
   Genes: SEEE3079_RS34060

59. 11-methyl-3-hydroxy-dodecanoyl-ACP hydro-lyase, EC 4.2.1.59
   11-methyl-3-hydroxy-dodecanoyl-ACP -> 11-methyl-trans-dodec-2-enoyl-ACP + Water  (cytosol)

60. 11-methyl-trans-dodec-2-enoyl-ACPNAD+ oxidoreductase (A-specific), EC 1.3.1.9
   11-methyl-trans-dodec-2-enoyl-ACP + proton + Nicotinamide adenine dinucleotide - reduced -> 11-methyl-dodecanoyl-ACP + Nicotinamide adenine dinucleotide  (cytosol)
   Genes: SEEE3079_RS36655

61. 4-methyl-3-oxo-hexanoyl-ACPmalonyl-[acyl-carrier-protein] C-acyltransferase (decarboxylating), EC 2.3.1.41
   2-methylbutanoyl-ACP,2-methylbutyryl-ACP + proton + Malonyl-[acyl-carrier protein] -> 4-methyl-3-oxo-hexanoyl-ACP + acyl carrier protein + Carbon dioxide  (cytosol)
   Genes: SEEE3079_RS34050 and SEEE3079_RS34070

62. 4-methyl-3-oxo-hexanoyl-ACPNADP+ oxidoreductase, EC 1.1.1.100
   4-methyl-3-oxo-hexanoyl-ACP + proton + Nicotinamide adenine dinucleotide phosphate - reduced <-> 4-methyl-3-hydroxy-hexanoyl-ACP + Nicotinamide adenine dinucleotide phosphate  (cytosol)
   Genes: SEEE3079_RS34060

63. 4-methyl-3-hydroxy-hexanoyl-ACP hydro-lyase, EC 4.2.1.59
   4-methyl-3-hydroxy-hexanoyl-ACP -> 4-methyl-trans-hex-2-enoyl-ACP + Water  (cytosol)

64. 4-methyl-trans-hex-2-enoyl-ACPNAD+ oxidoreductase (A-specific), EC 1.3.1.9
   4-methyl-trans-hex-2-enoyl-ACP + proton + Nicotinamide adenine dinucleotide - reduced -> 4-methyl-hexanoyl-ACP + Nicotinamide adenine dinucleotide  (cytosol)
   Genes: SEEE3079_RS36655

65. 4-methyl-hexanoyl-ACPmalonyl-[acyl-carrier-protein] C-acyltransferase (decarboxylating), EC 2.3.1.41
   4-methyl-hexanoyl-ACP + proton + Malonyl-[acyl-carrier protein] -> 6-methyl-3-oxo-octanoyl-ACP + acyl carrier protein + Carbon dioxide  (cytosol)
   Genes: SEEE3079_RS34070 and SEEE3079_RS34050

66. 6-methyl-3-oxo-octanoyl-ACPNADP+ oxidoreductase, EC 1.1.1.100
   6-methyl-3-oxo-octanoyl-ACP + proton + Nicotinamide adenine dinucleotide phosphate - reduced <-> 6-methyl-3-hydroxy-octanoyl-ACP + Nicotinamide adenine dinucleotide phosphate  (cytosol)
   Genes: SEEE3079_RS34060

67. 6-methyl-3-hydroxy-octanoyl-ACP hydro-lyase, EC 4.2.1.59
   6-methyl-3-hydroxy-octanoyl-ACP -> 6-methyl-trans-oct-2-enoyl-ACP + Water  (cytosol)

68. 6-methyl-trans-oct-2-enoyl-ACPNAD+ oxidoreductase (A-specific), EC 1.3.1.9
   6-methyl-trans-oct-2-enoyl-ACP + proton + Nicotinamide adenine dinucleotide - reduced -> 6-methyl-octanoyl-ACP + Nicotinamide adenine dinucleotide  (cytosol)
   Genes: SEEE3079_RS36655

69. 6-methyl-octanoyl-ACPmalonyl-[acyl-carrier-protein] C-acyltransferase (decarboxylating), EC 2.3.1.41
   6-methyl-octanoyl-ACP + proton + Malonyl-[acyl-carrier protein] -> 8-methyl-3-oxo-decanoyl-ACP + acyl carrier protein + Carbon dioxide  (cytosol)
   Genes: SEEE3079_RS34050 and SEEE3079_RS34070

70. 8-methyl-3-oxo-decanoyl-ACPNADP+ oxidoreductase, EC 1.1.1.100
   8-methyl-3-oxo-decanoyl-ACP + proton + Nicotinamide adenine dinucleotide phosphate - reduced <-> 8-methyl-3-hydroxy-decanoyl-ACP + Nicotinamide adenine dinucleotide phosphate  (cytosol)
   Genes: SEEE3079_RS34060

71. 8-methyl-3-hydroxy-decanoyl-ACP hydro-lyase, EC 4.2.1.59
   8-methyl-3-hydroxy-decanoyl-ACP -> 8-methyl-trans-dec-2-enoyl-ACP + Water  (cytosol)

72. 8-methyl-trans-dec-2-enoyl-ACPNAD+ oxidoreductase (A-specific), EC 1.3.1.9
   8-methyl-trans-dec-2-enoyl-ACP + proton + Nicotinamide adenine dinucleotide - reduced -> 8-methyl-decanoyl-ACP + Nicotinamide adenine dinucleotide  (cytosol)
   Genes: SEEE3079_RS36655

73. 8-methyl-decanoyl-ACPmalonyl-[acyl-carrier-protein] C-acyltransferase (decarboxylating), EC 2.3.1.41
   8-methyl-decanoyl-ACP + proton + Malonyl-[acyl-carrier protein] -> 10-methyl-3-oxo-dodecanoyl-ACP + acyl carrier protein + Carbon dioxide  (cytosol)
   Genes: SEEE3079_RS34070 and SEEE3079_RS34050

74. 10-methyl-3-oxo-dodecanoyl-ACPNADP+ oxidoreductase, EC 1.1.1.100
   10-methyl-3-oxo-dodecanoyl-ACP + proton + Nicotinamide adenine dinucleotide phosphate - reduced <-> 10-methyl-3-hydroxy-dodecanoyl-ACP + Nicotinamide adenine dinucleotide phosphate  (cytosol)
   Genes: SEEE3079_RS34060

75. 10-methyl-3-hydroxy-dodecanoyl-ACP hydro-lyase, EC 4.2.1.59
   10-methyl-3-hydroxy-dodecanoyl-ACP -> 10-methyl-trans-dodec-2-enoyl-ACP + Water  (cytosol)

76. 10-methyl-trans-dodec-2-enoyl-ACPNAD+ oxidoreductase (A-specific), EC 1.3.1.9
   10-methyl-trans-dodec-2-enoyl-ACP + proton + Nicotinamide adenine dinucleotide - reduced -> 10-methyl-dodecanoyl-ACP + Nicotinamide adenine dinucleotide  (cytosol)
   Genes: SEEE3079_RS36655

77. 4-methyl-pentanoyl-ACPmalonyl-[acyl-carrier-protein] C-acyltransferase (decarboxylating), EC 2.3.1.41
   4-methyl-pentanoyl-ACP + proton + Malonyl-[acyl-carrier protein] -> 6-methyl-3-oxo-heptanoyl-ACP + acyl carrier protein + Carbon dioxide  (cytosol)
   Genes: SEEE3079_RS34050 and SEEE3079_RS34070

78. 6-methyl-3-oxo-heptanoyl-ACPNADP+ oxidoreductase, EC 1.1.1.100
   6-methyl-3-oxo-heptanoyl-ACP + proton + Nicotinamide adenine dinucleotide phosphate - reduced <-> 6-methyl-3-hydroxy-heptanoyl-ACP + Nicotinamide adenine dinucleotide phosphate  (cytosol)
   Genes: SEEE3079_RS34060

79. 3-oxoacyl-[acyl-carrier-protein] synthase (n-C6:0), EC 2.3.1.41
   Butyryl-ACP (n-C4:0ACP) + proton + Malonyl-[acyl-carrier protein] -> 3-Oxohexanoyl-[acyl-carrier protein] + acyl carrier protein + Carbon dioxide  (cytosol)
   Genes: (SEEE3079_RS34050 and SEEE3079_RS34070) or SEEE3079_RS33150

80. 3-oxoacyl-[acyl-carrier-protein] reductase (n-C6:0), EC 1.1.1.100
   3-Oxohexanoyl-[acyl-carrier protein] + proton + Nicotinamide adenine dinucleotide phosphate - reduced <-> (R)-3-Hydroxyhexanoyl-[acyl-carrier protein] + Nicotinamide adenine dinucleotide phosphate  (cytosol)
   Genes: SEEE3079_RS34060

81. 3-hydroxyacyl-[acyl-carrier-protein] dehydratase (n-C6:0), EC 4.2.1.59
   (R)-3-Hydroxyhexanoyl-[acyl-carrier protein] -> Water + trans-Hex-2-enoyl-[acyl-carrier protein]  (cytosol)

82. enoyl-[acyl-carrier-protein] reductase (NADH) (n-C6:0), EC 1.3.1.9
   proton + Nicotinamide adenine dinucleotide - reduced + trans-Hex-2-enoyl-[acyl-carrier protein] -> Hexanoyl-ACP (n-C6:0ACP) + Nicotinamide adenine dinucleotide  (cytosol)
   Genes: SEEE3079_RS36655

83. 3-oxoacyl-[acyl-carrier-protein] synthase (n-C8:0), EC 2.3.1.41
   proton + Hexanoyl-ACP (n-C6:0ACP) + Malonyl-[acyl-carrier protein] -> 3-Oxooctanoyl-[acyl-carrier protein] + acyl carrier protein + Carbon dioxide  (cytosol)
   Genes: (SEEE3079_RS34070 and SEEE3079_RS34050) or SEEE3079_RS33150

84. 3-oxoacyl-[acyl-carrier-protein] reductase (n-C8:0), EC 1.1.1.100
   3-Oxooctanoyl-[acyl-carrier protein] + proton + Nicotinamide adenine dinucleotide phosphate - reduced <-> (R)-3-Hydroxyoctanoyl-[acyl-carrier protein] + Nicotinamide adenine dinucleotide phosphate  (cytosol)
   Genes: SEEE3079_RS34060

85. 3-hydroxyacyl-[acyl-carrier-protein] dehydratase (n-C8:0), EC 4.2.1.59
   (R)-3-Hydroxyoctanoyl-[acyl-carrier protein] -> Water + trans-Oct-2-enoyl-[acyl-carrier protein]  (cytosol)

86. enoyl-[acyl-carrier-protein] reductase (NADH) (n-C8:0), EC 1.3.1.9
   proton + Nicotinamide adenine dinucleotide - reduced + trans-Oct-2-enoyl-[acyl-carrier protein] -> Nicotinamide adenine dinucleotide + Octanoyl-ACP (n-C8:0ACP)  (cytosol)
   Genes: SEEE3079_RS36655

87. 6-methyl-heptanoyl-ACPmalonyl-[acyl-carrier-protein] C-acyltransferase (decarboxylating), EC 2.3.1.41
   6-methyl-heptanoyl-ACP + proton + Malonyl-[acyl-carrier protein] -> 8-methyl-3-oxo-nonanoyl-ACP + acyl carrier protein + Carbon dioxide  (cytosol)
   Genes: SEEE3079_RS34050 and SEEE3079_RS34070

88. 8-methyl-3-oxo-nonanoyl-ACPNADP+ oxidoreductase, EC 1.1.1.100
   8-methyl-3-oxo-nonanoyl-ACP + proton + Nicotinamide adenine dinucleotide phosphate - reduced <-> 8-methyl-3-hydroxy-nonanoyl-ACP + Nicotinamide adenine dinucleotide phosphate  (cytosol)
   Genes: SEEE3079_RS34060

89. 8-methyl-nonanoyl-ACPmalonyl-[acyl-carrier-protein] C-acyltransferase (decarboxylating), EC 2.3.1.41
   8-methyl-nonanoyl-ACP + proton + Malonyl-[acyl-carrier protein] -> 10-methyl-3-oxo-undecanoyl-ACP + acyl carrier protein + Carbon dioxide  (cytosol)
   Genes: SEEE3079_RS34050 and SEEE3079_RS34070

90. 10-methyl-3-oxo-undecanoyl-ACPNADP+ oxidoreductase, EC 1.1.1.100
   10-methyl-3-oxo-undecanoyl-ACP + proton + Nicotinamide adenine dinucleotide phosphate - reduced <-> 10-methyl-3-hydroxy-undecanoyl-ACP + Nicotinamide adenine dinucleotide phosphate  (cytosol)
   Genes: SEEE3079_RS34060

91. beta-ketoacyl-ACP synthase, EC 2.3.1.41
   Acetyl-ACP + proton + Malonyl-[acyl-carrier protein] -> acyl carrier protein + Acetoacetyl-ACP + Carbon dioxide  (cytosol)
   Genes: (SEEE3079_RS34070 and SEEE3079_RS34050) or SEEE3079_RS33150

92. 3-oxoacyl-[acyl-carrier-protein] reductase (n-C4:0), EC 1.1.1.100
   Acetoacetyl-ACP + proton + Nicotinamide adenine dinucleotide phosphate - reduced <-> (3R)-3-Hydroxyacyl-[acyl-carrier protein] + Nicotinamide adenine dinucleotide phosphate  (cytosol)
   Genes: SEEE3079_RS34060

93. 3-hydroxyacyl-[acyl-carrier-protein] dehydratase (n-C4:0), EC 4.2.1.59
   (3R)-3-Hydroxyacyl-[acyl-carrier protein] -> But-2-enoyl-[acyl-carrier protein] + Water  (cytosol)

94. enoyl-[acyl-carrier-protein] reductase (NADH) (n-C4:0), EC 1.3.1.9
   But-2-enoyl-[acyl-carrier protein] + proton + Nicotinamide adenine dinucleotide - reduced -> Butyryl-ACP (n-C4:0ACP) + Nicotinamide adenine dinucleotide  (cytosol)
   Genes: SEEE3079_RS36655

95. 12-methyl-trans-tridec-2-enoyl-ACPNAD+ oxidoreductase (A-specific), EC 1.3.1.9
   12-methyl-trans-tridec-2-enoyl-ACP + proton + Nicotinamide adenine dinucleotide - reduced -> 12-methyl-tridecanoyl-ACP + Nicotinamide adenine dinucleotide  (cytosol)
   Genes: SEEE3079_RS36655

96. 14-methyl-trans-pentadec-2-enoyl-ACPNAD+ oxidoreductase (A-specific), EC 1.3.1.9
   14-methyl-trans-pentadec-2-enoyl-ACP + proton + Nicotinamide adenine dinucleotide - reduced -> 14-methyl-pentadecanoyl-ACP + Nicotinamide adenine dinucleotide  (cytosol)
   Genes: SEEE3079_RS36655

97. 4-methyl-trans-pent-2-enoyl-ACPNAD+ oxidoreductase (A-specific), EC 1.3.1.9
   4-methyl-trans-pent-2-enoyl-ACP + proton + Nicotinamide adenine dinucleotide - reduced -> 4-methyl-pentanoyl-ACP + Nicotinamide adenine dinucleotide  (cytosol)
   Genes: SEEE3079_RS36655

98. 6-methyl-trans-hept-2-enoyl-ACPNAD+ oxidoreductase (A-specific), EC 1.3.1.9
   6-methyl-trans-hept-2-enoyl-ACP + proton + Nicotinamide adenine dinucleotide - reduced -> 6-methyl-heptanoyl-ACP + Nicotinamide adenine dinucleotide  (cytosol)
   Genes: SEEE3079_RS36655

99. 8-methyl-trans-non-2-enoyl-ACPNAD+ oxidoreductase (A-specific), EC 1.3.1.9
   8-methyl-trans-non-2-enoyl-ACP + proton + Nicotinamide adenine dinucleotide - reduced -> 8-methyl-nonanoyl-ACP + Nicotinamide adenine dinucleotide  (cytosol)
   Genes: SEEE3079_RS36655

100. 3-hydroxyacyl-CoA dehydratase (3-hydroxyisobutyryl-CoA), EC 4.2.1.17
   2-Methylprop-2-enoyl-CoA + Water -> (S)-3-Hydroxyisobutyryl-CoA  (cytosol)
   Genes: SEEE3079_RS33100 or SEEE3079_RS24640

101. 2-Methylprop-2-enoyl-CoA (2-Methylbut-2-enoyl-CoA), EC 4.2.1.17
   2-methylcrotonoyl-CoA(4-) + Water <-> (2S,3S)-3-hydroxy-2-methylbutanoyl-CoA(4-)  (cytosol)
   Genes: SEEE3079_RS24640 or SEEE3079_RS33100

102. 3-hydroxyacyl-CoA dehydrogenase (2-Methylacetoacetyl-CoA), EC 1.1.1.35
   (2S,3S)-3-hydroxy-2-methylbutanoyl-CoA(4-) + Nicotinamide adenine dinucleotide <-> 2-methylacetoacetyl-CoA(4-) + proton + Nicotinamide adenine dinucleotide - reduced  (cytosol)
   Genes: (SEEE3079_RS33100 or SEEE3079_RS24640) and unknown gene

103. Fatty-Acid- Coenzyme A Ligase (Tetradecanoate), EC 6.2.1.3
   ATP + Coenzyme A + tetradecanoate (n-C14:0) -> AMP + Diphosphate + Tetradecanoyl-CoA (n-C14:0CoA)  (cytosol)
   Genes: SEEE3079_RS45620

104. C160 Fatty Acid Activation, EC 6.2.1.3
   ATP + Coenzyme A + Hexadecanoate (n-C16:0) -> AMP + Palmitoyl-CoA (n-C16:0CoA) + Diphosphate  (cytosol)
   Genes: SEEE3079_RS45620

105. Fatty-Acid- Coenzyme A Ligase (Hexadecenoate)
   ATP + Coenzyme A + Hexadecenoate (n-C16:1) <-> AMP + Hexadecenoyl-CoA (n-C16:1CoA) + Diphosphate  (cytosol)
   Genes: SEEE3079_RS45620

106. C180 Fatty Acid Activation, EC 6.2.1.3
   ATP + Coenzyme A + octadecanoate (n-C18:0) -> AMP + Diphosphate + Stearoyl-CoA (n-C18:0CoA)  (cytosol)
   Genes: SEEE3079_RS45620

107. C181 Fatty Acid Activation, EC 6.2.1.3
   ATP + Coenzyme A + octadecenoate (n-C18:1) -> AMP + Octadecenoyl-CoA (n-C18:1CoA) + Diphosphate  (cytosol)
   Genes: SEEE3079_RS45620

108. fatty-acid--CoA ligase (ANTEISO15), EC 6.2.1.3
   ATP + Coenzyme A + Fatty acid (Anteiso-C15:0) <-> fa4coa,Anteiso-C15:0 CoA Anteisopentadecanoyl-CoA + AMP + Diphosphate  (cytosol)
   Genes: SEEE3079_RS45620

109. fatty-acid--CoA ligase (ANTEISO17), EC 6.2.1.3
   ATP + Coenzyme A + Fatty acid (Anteiso-C17:0) <-> fa12coa,Anteiso-C17:0 CoA Anteisoheptadecanoyl-CoA + AMP + Diphosphate  (cytosol)
   Genes: SEEE3079_RS45620

110. fatty-acid--CoA ligase (ISO14), EC 6.2.1.3
   ATP + Coenzyme A + Fatty acid (Iso-C14:0) <-> AMP + fa1coa,Iso-C14:0 CoA Isotetradecanoyl-CoA + Diphosphate  (cytosol)
   Genes: SEEE3079_RS45620

111. fatty-acid--CoA ligase (ISO15), EC 6.2.1.3
   ATP + Coenzyme A + Fatty acid (Iso-C15:0) <-> AMP + fa3coa,Iso-C15:0 CoA Isopentadecanoyl-CoA + Diphosphate  (cytosol)
   Genes: SEEE3079_RS45620

112. fatty-acid--CoA ligase (ISO16), EC 6.2.1.3
   ATP + Coenzyme A + Fatty acid (iso-C16:0) <-> AMP + fa6coa,Iso-C16:0 CoA Isohexadecanoyl-CoA + Diphosphate  (cytosol)
   Genes: SEEE3079_RS45620

113. fatty-acid--CoA ligase (ISO17), EC 6.2.1.3
   ATP + Coenzyme A + Fatty acid (Iso-C17:0) <-> AMP + fa11coa, Iso-C17:0 CoA Isoheptadecanoyl-CoA + Diphosphate  (cytosol)
   Genes: SEEE3079_RS45620

114. 3-hydroxyacyl-CoA dehydrogenase (acetoacetyl-CoA), EC 1.1.1.35
   Acetoacetyl-CoA + proton + Nicotinamide adenine dinucleotide - reduced <-> (S)-3-hydroxybutanoyl-CoA(4-) + Nicotinamide adenine dinucleotide  (cytosol)
   Genes: (SEEE3079_RS33100 or SEEE3079_RS24640) and unknown gene

115. 3-hydroxyacyl-CoA dehydratase (3-hydroxybutanoyl-CoA), EC 4.2.1.17
   (S)-3-hydroxybutanoyl-CoA(4-) <-> crotonoyl-CoA(4-) + Water  (cytosol)
   Genes: SEEE3079_RS33100 or SEEE3079_RS24640

116. 3-hydroxyacyl-CoA dehydrogenase (3-oxohexanoyl-CoA), EC 1.1.1.35
   3-Oxohexanoyl-CoA + proton + Nicotinamide adenine dinucleotide - reduced <-> (S)-3-Hydroxyhexanoyl-CoA + Nicotinamide adenine dinucleotide  (cytosol)
   Genes: unknown gene and (SEEE3079_RS24640 or SEEE3079_RS33100)

117. 3-hydroxyacyl-CoA dehydrogenase (3-oxooctanoyl-CoA), EC 1.1.1.35
   3-Oxooctanoyl-CoA + proton + Nicotinamide adenine dinucleotide - reduced <-> (S)-3-Hydroxyoctanoyl-CoA + Nicotinamide adenine dinucleotide  (cytosol)
   Genes: unknown gene and (SEEE3079_RS24640 or SEEE3079_RS33100)

118. 3-hydroxyacyl-CoA dehydratase (3-hydroxyoctanoyl-CoA), EC 4.2.1.17
   (S)-3-Hydroxyoctanoyl-CoA <-> Water + trans-Oct-2-enoyl-CoA  (cytosol)
   Genes: SEEE3079_RS33100 or SEEE3079_RS24640

119. 3-hydroxyacyl-CoA dehydrogenase (3-oxodecanoyl-CoA), EC 1.1.1.35
   3-Oxodecanoyl-CoA + proton + Nicotinamide adenine dinucleotide - reduced <-> (S)-3-Hydroxydecanoyl-CoA + Nicotinamide adenine dinucleotide  (cytosol)
   Genes: (SEEE3079_RS33100 or SEEE3079_RS24640) and unknown gene

120. 3-hydroxyacyl-CoA dehydratase (3-hydroxydecanoyl-CoA), EC 4.2.1.17
   (S)-3-Hydroxydecanoyl-CoA <-> trans-Dec-2-enoyl-CoA + Water  (cytosol)
   Genes: SEEE3079_RS24640 or SEEE3079_RS33100

121. 3-hydroxyacyl-CoA dehydrogenase (3-oxododecanoyl-CoA), EC 1.1.1.35
   3-Oxododecanoyl-CoA + proton + Nicotinamide adenine dinucleotide - reduced <-> (S)-3-Hydroxydodecanoyl-CoA + Nicotinamide adenine dinucleotide  (cytosol)
   Genes: (SEEE3079_RS24640 or SEEE3079_RS33100) and unknown gene

122. 3-hydroxyacyl-CoA dehydratase (3-hydroxydodecanoyl-CoA), EC 4.2.1.17
   (S)-3-Hydroxydodecanoyl-CoA <-> trans-Dodec-2-enoyl-CoA + Water  (cytosol)
   Genes: SEEE3079_RS33100 or SEEE3079_RS24640

123. 3-hydroxyacyl-CoA dehydrogenase (3-oxotetradecanoyl-CoA), EC 1.1.1.35
   3-Oxotetradecanoyl-CoA + proton + Nicotinamide adenine dinucleotide - reduced <-> (S)-3-Hydroxytetradecanoyl-CoA + Nicotinamide adenine dinucleotide  (cytosol)
   Genes: (SEEE3079_RS33100 or SEEE3079_RS24640) and unknown gene

124. 3-hydroxyacyl-CoA dehydratase (3-hydroxytetradecanoyl-CoA), EC 4.2.1.17
   (S)-3-Hydroxytetradecanoyl-CoA <-> Water + trans-Tetradec-2-enoyl-CoA  (cytosol)
   Genes: SEEE3079_RS24640 or SEEE3079_RS33100

125. 3-hydroxyacyl-CoA dehydrogenase (3-oxohexadecanoyl-CoA), EC 1.1.1.35
   3-oxopalmitoyl-CoA(4-) + proton + Nicotinamide adenine dinucleotide - reduced <-> (S)-3-Hydroxyhexadecanoyl-CoA + Nicotinamide adenine dinucleotide  (cytosol)
   Genes: unknown gene and (SEEE3079_RS24640 or SEEE3079_RS33100)

126. 3-hydroxyacyl-CoA dehydratase (3-hydroxyhexadecanoyl-CoA), EC 4.2.1.17
   (S)-3-Hydroxyhexadecanoyl-CoA <-> Water + trans-Hexadec-2-enoyl-CoA  (cytosol)
   Genes: SEEE3079_RS33100 or SEEE3079_RS24640

127. 3-hydroxyadipyl-CoA dehydrogenase (NADH), EC 1.1.1.35
   (3S)-3-Hydroxyadipyl-CoA + Nicotinamide adenine dinucleotide -> proton + Nicotinamide adenine dinucleotide - reduced + 3-Oxoadipyl-CoA  (cytosol)
   Genes: (SEEE3079_RS24640 or SEEE3079_RS33100) and unknown gene